Phosphate and sulfur in an organism or community that the file does not name
Subsystem of SRR9219854.asm1 (Gibbons-Lab/2021_microbiome_course_data), a genome-scale metabolic model of an organism or community that the file does not name. It holds 8 reactions and 3 genes.
The model file names no subsystems; reactions are grouped by the subsystem or pathway that their identifiers have in BiGG, VMH, KEGG or MetaCyc, so a group may be only a fragment of its pathway.

reaction | equation | compartment | EC | gene rule | PMID
FDMO1: FMN dependent monooxygenase  ethanesulfonate | Ethanesulfonate + Flavin mononucleotide reduced C17H21N4O9P + O2 => Acetaldehyde + FMN C17H19N4O9P + H2O + H+ + Sulfite | cytosol | - | k141_53_118 | -
SULR_1: Sulfite reductase  NADPH2 | 3 H2O + Hydrogen sulfide + 3 Nicotinamide adenine dinucleotide phosphate <=> 5 H+ + 3 Nicotinamide adenine dinucleotide phosphate - reduced + Sulfite | cytosol | 1.8.1.2 | k141_252_88 or k141_252_89 | -
FDMO2_1: FMN dependent monooxygenase  butanesulfonate | Butanesulfonate + Flavin mononucleotide reduced C17H21N4O9P + O2 => Butanal + FMN C17H19N4O9P + H2O + H+ + Sulfite | cytosol | - | k141_53_118 | -
FDMO3_1: FMN dependent monooxygenase  hexanesulfonate | Flavin mononucleotide reduced C17H21N4O9P + Hexanesulfonate + O2 => FMN C17H19N4O9P + H2O + H+ + Hexanal + Sulfite | cytosol | - | k141_53_118 | -
FDMO4_1: FMN dependent monooxygenase  taurine | Flavin mononucleotide reduced C17H21N4O9P + O2 + Taurine => Aminoacetaldehyde C2H5NO + FMN C17H19N4O9P + H2O + H+ + Sulfite | cytosol | - | k141_53_118 | -
FDMO5_1: FMN dependent monooxygenase  sulfoacetate | Flavin mononucleotide reduced C17H21N4O9P + O2 + Sulfoacetate => FMN C17H19N4O9P + Glyoxylate + H2O + H+ + Sulfite | cytosol | - | k141_53_118 | -
FDMO6_1: FMN dependent monooxygenase  isethionate | Flavin mononucleotide reduced C17H21N4O9P + Isethionate + O2 => FMN C17H19N4O9P + Glycolaldehyde + H2O + H+ + Sulfite | cytosol | - | k141_53_118 | -
FDMO_1: FmnRD dependent monooxygenase  methanesulfonate | Flavin mononucleotide reduced C17H21N4O9P + Methanesulfonate + O2 => Formaldehyde + FMN C17H19N4O9P + H2O + H+ + Sulfite | cytosol | - | k141_53_118 | -